One subsystem of 2702.501 (emmamglass/bacterialvaginosis_interactions), a genome-scale metabolic model of Gardnerella vaginalis: 4 reactions and 3 genes.
The model file names no subsystems; reactions are grouped by the subsystem or pathway that their identifiers have in BiGG, VMH, KEGG or MetaCyc, so a group may be only a fragment of its pathway.
Gene identifiers with a prefix, such as gvg:HMPREF0421_20443, appear to be sequence matches in KEGG and can belong to other species.

1. Dihydroneopterin Aldolase, EC 4.1.2.25
   Dihydroneopterin <=> Glycolaldehyde + 6-hydroxymethyl dihydropterin  (cytosol)
   Genes: gvg:HMPREF0421_20443

2. 2-amino-4-hydroxy-6-hydroxymethyldihydropteridine diphosphokinase, EC 2.7.6.3
   6-hydroxymethyl dihydropterin + ATP <=> 2-Amino-4-hydroxy-6-hydroxymethyl-7-8-dihydropteridinediphosphate + AMP + 2 H+  (cytosol)
   Genes: gvg:HMPREF0421_20443

3. Aminodeoxychorismate Synthase, EC 2.6.1.85
   L-Glutamine + Chorismate <=> ADC + L-Glutamate  (cytosol)
   Genes: rha:RHA1_ro06665

4. 7,8-dihydrofolate synthetase, EC 6.3.2.12, 6.3.2.17
   L-Glutamate + Dihydropteroate + ATP => Phosphate + H+ + Dihydrofolate + ADP  (cytosol)
   Genes: gva:HMPREF0424_0464

Genes: gva:HMPREF0424_0464, gvg:HMPREF0421_20443, rha:RHA1_ro06665

Subsystem: Folate biosynthesis